Model Exported from COBRA Toolbox (emilpaulitz/PCM): MetaCyc:neoxanthin biosynthesis
Organism: an organism or community that the file does not name
6 reactions and 2 genes.

- Violaxanthin + 0.447453 prot_standard -> neoxanthin in the chloroplast. violaxanthin-neoxanthin isomerase (epoxide-opening) (EC 5.3.99.9), no gene assigned.
- neoxanthin + 0.447453 prot_standard -> Violaxanthin in the chloroplast. violaxanthin-neoxanthin isomerase (epoxide-opening) (reversible) (EC 5.3.99.9), no gene assigned.
- neoxanthin + 10.2201 prot_G01197 -> 9'-cis-Neoxanthin in the chloroplast. rxn04758 (EC 1.14.15.24), encoded by ATZin9_4G33110.
- 9'-cis-Neoxanthin + 10.2201 prot_G01197 -> neoxanthin in the chloroplast. R06949 (reversible) (EC 1.14.15.24), encoded by ATZin9_4G33110.
- neoxanthin + 0.413343 prot_G01432 -> 9'-cis-Neoxanthin in the chloroplast. rxn04758 (EC 1.14.15.24), encoded by ATZin9_5G51060.
- 9'-cis-Neoxanthin + 0.413343 prot_G01432 -> neoxanthin in the chloroplast. R06949 (reversible) (EC 1.14.15.24), encoded by ATZin9_5G51060.